One subsystem of Aliivibrio_sp_A20_bc64_testmultiplegenomes (TheMEMOLab/SalmonMicrobialGenomeAtlas_SMGA), a genome-scale metabolic model of an organism or community that the file does not name: 7 reactions and 12 genes.

1. (5-Glutamyl)-peptide:amino-acid 5-glutamyltransferase
   L-3-Cyanoalanine + L-glutamate + H+ <-> gamma-Glutamyl-beta-cyanoalanine + H2O  (cytosol)
   Genes: Aliivibrio_sp._A20_bc64__testmultiplegenomes.RAST.CDS.4109

2. (5-Glutamyl)-peptide:amino-acid 5-glutamyltransferase
   L-3-Cyanoalanine + L-glutamate + 2 H+ -> gamma-Glutamyl-3-aminopropiononitrile + CO2 + H2O  (cytosol)
   Genes: Aliivibrio_sp._A20_bc64__testmultiplegenomes.RAST.CDS.4109

3. Alanyl Aminopeptidase (Cys-Gly), EC 3.4.11.1, 3.4.11.2, 3.4.11.23
   L-cysteinylglycine + H2O -> L-cysteine + Glycine  (cytosol)
   Genes: Aliivibrio_sp._A20_bc64__testmultiplegenomes.RAST.CDS.1323 or Aliivibrio_sp._A20_bc64__testmultiplegenomes.RAST.CDS.1817 or Aliivibrio_sp._A20_bc64__testmultiplegenomes.RAST.CDS.2078 or (Aliivibrio_sp._A20_bc64__testmultiplegenomes.RAST.CDS.1144 or Aliivibrio_sp._A20_bc64__testmultiplegenomes.RAST.CDS.1478) or Aliivibrio_sp._A20_bc64__testmultiplegenomes.RAST.CDS.1817 or Aliivibrio_sp._A20_bc64__testmultiplegenomes.RAST.CDS.112

4. Gamma-Glutamylcysteine Synthetase, EC 6.3.2.2
   ATP + L-cysteine + L-glutamate -> ADP + gamma-L-Glutamyl-L-cysteine + H+ + phosphate  (cytosol)
   Genes: Aliivibrio_sp._A20_bc64__testmultiplegenomes.RAST.CDS.185 or Aliivibrio_sp._A20_bc64__testmultiplegenomes.RAST.CDS.1277

5. Glutathione Synthetase, EC 6.3.2.3
   ATP + gamma-L-Glutamyl-L-cysteine + Glycine -> ADP + Reduced glutathione + H+ + phosphate  (cytosol)
   Genes: Aliivibrio_sp._A20_bc64__testmultiplegenomes.RAST.CDS.1169 or Aliivibrio_sp._A20_bc64__testmultiplegenomes.RAST.CDS.1280

6. glutathione disulfide reductase
   2 Reduced glutathione + NADP+ <-> Oxidized glutathione + H+ + NADPH  (cytosol)
   Genes: Aliivibrio_sp._A20_bc64__testmultiplegenomes.RAST.CDS.802

7. Gamma-glutamyltransferase
   L-cysteinylglycine + L-glutamate -> Reduced glutathione + H2O  (cytosol)
   Genes: Aliivibrio_sp._A20_bc64__testmultiplegenomes.RAST.CDS.4109

Genes: Aliivibrio_sp._A20_bc64__testmultiplegenomes.RAST.CDS.4109, Aliivibrio_sp._A20_bc64__testmultiplegenomes.RAST.CDS.1323, Aliivibrio_sp._A20_bc64__testmultiplegenomes.RAST.CDS.1817, Aliivibrio_sp._A20_bc64__testmultiplegenomes.RAST.CDS.2078, Aliivibrio_sp._A20_bc64__testmultiplegenomes.RAST.CDS.1144, Aliivibrio_sp._A20_bc64__testmultiplegenomes.RAST.CDS.1478, Aliivibrio_sp._A20_bc64__testmultiplegenomes.RAST.CDS.112, Aliivibrio_sp._A20_bc64__testmultiplegenomes.RAST.CDS.185, Aliivibrio_sp._A20_bc64__testmultiplegenomes.RAST.CDS.1277, Aliivibrio_sp._A20_bc64__testmultiplegenomes.RAST.CDS.802, Aliivibrio_sp._A20_bc64__testmultiplegenomes.RAST.CDS.1169, Aliivibrio_sp._A20_bc64__testmultiplegenomes.RAST.CDS.1280

Subsystem: Glutathione metabolism